# Metabolic pathways - Pantoea phytobeneficialis (part 3 of 11)
KEGG pathway ppho01100
Organism: Pantoea phytobeneficialis (Prokaryotes > Bacteria > Enterobacteria > Pantoea)
The steps and any description are KEGG's general ones. This genome's genes are matched to them by orthology.

## Pimeloyl-ACP biosynthesis, BioC-BioH pathway, malonyl-ACP => pimeloyl-ACP (module M00572, complete in this genome)
Step 9: Enoylpimeloyl-[acp] methyl ester <=> Pimeloyl-[acyl-carrier protein] methyl ester. Enoylpimeloyl-[acp] methyl ester + NADPH + H+ <=> Pimeloyl-[acyl-carrier protein] methyl ester + NADP+ (R10122, EC 1.3.1.10). Catalysed by enoyl-[acyl-carrier protein] reductase I: CTZ24_10735.
Step 10: Pimeloyl-[acyl-carrier protein] methyl ester <=> Pimeloyl-[acyl-carrier protein]. Pimeloyl-[acyl-carrier protein] methyl ester + H2O <=> Pimeloyl-[acyl-carrier protein] + Methanol (R09725, EC 3.1.1.85). Catalysed by pimeloyl-[acyl-carrier protein] methyl ester esterase: bioH (CTZ24_18875).

## Riboflavin biosynthesis, plants and bacteria, GTP => riboflavin/FMN/FAD (module M00125, complete in this genome)
Step 1: GTP <=> 2,5-Diamino-6-(5-phospho-D-ribosylamino)pyrimidin-4(3H)-one. GTP + 4 H2O <=> Formate + 2,5-Diamino-6-(5-phospho-D-ribosylamino)pyrimidin-4(3H)-one + 2 Orthophosphate (R00425, EC 3.5.4.25). Catalysed by GTP cyclohydrolase II: ribA (CTZ24_10835).
Step 2: 2,5-Diamino-6-(5-phospho-D-ribosylamino)pyrimidin-4(3H)-one <=> 5-Amino-6-(5'-phosphoribosylamino)uracil. 2,5-Diamino-6-(5-phospho-D-ribosylamino)pyrimidin-4(3H)-one + H2O <=> 5-Amino-6-(5'-phosphoribosylamino)uracil + Ammonia (R03459, EC 3.5.4.26). Catalysed by diaminohydroxyphosphoribosylaminopyrimidine deaminase / 5-amino-6-(5-phosphoribosylamino)uracil reductase: ribD (CTZ24_04750).
Step 3: 5-Amino-6-(5'-phosphoribosylamino)uracil <=> 5-Amino-6-(5'-phospho-D-ribitylamino)uracil. 5-Amino-6-(5'-phospho-D-ribitylamino)uracil + NADP+ <=> 5-Amino-6-(5'-phosphoribosylamino)uracil + NADPH + H+ (R03458, EC 1.1.1.193). Catalysed by diaminohydroxyphosphoribosylaminopyrimidine deaminase / 5-amino-6-(5-phosphoribosylamino)uracil reductase: ribD.
Step 4: 5-Amino-6-(5'-phospho-D-ribitylamino)uracil <=> 5-Amino-6-(1-D-ribitylamino)uracil. 5-Amino-6-(5'-phospho-D-ribitylamino)uracil + H2O <=> 5-Amino-6-(1-D-ribitylamino)uracil + Orthophosphate (R07280, EC 3.1.3.104). Catalysed by FMN hydrolase / 5-amino-6-(5-phospho-D-ribitylamino)uracil phosphatase: CTZ24_05385; FMN hydrolase / 5-amino-6-(5-phospho-D-ribitylamino)uracil phosphatase: CTZ24_00880.
Step 5: New starting compound: D-Ribulose 5-phosphate <=> L-3,4-Dihydroxybutan-2-one 4-phosphate. D-Ribulose 5-phosphate <=> L-3,4-Dihydroxybutan-2-one 4-phosphate + Formate (R07281, EC 4.1.99.12). Catalysed by 3,4-dihydroxy 2-butanone 4-phosphate synthase: ribB (CTZ24_11610).
Step 6: 5-Amino-6-(1-D-ribitylamino)uracil + L-3,4-Dihydroxybutan-2-one 4-phosphate <=> 6,7-Dimethyl-8-(D-ribityl)lumazine. 5-Amino-6-(1-D-ribitylamino)uracil + L-3,4-Dihydroxybutan-2-one 4-phosphate <=> 6,7-Dimethyl-8-(D-ribityl)lumazine + 2 H2O + Orthophosphate (R04457, EC 2.5.1.78). Catalysed by 6,7-dimethyl-8-ribityllumazine synthase: CTZ24_04755, CTZ24_26765.
Step 7: 6,7-Dimethyl-8-(D-ribityl)lumazine <=> Riboflavin. 2 6,7-Dimethyl-8-(D-ribityl)lumazine <=> Riboflavin + 5-Amino-6-(1-D-ribitylamino)uracil (R00066, EC 2.5.1.9). Catalysed by riboflavin synthase: CTZ24_08910.
Step 8: Riboflavin <=> FMN. ATP + Riboflavin <=> ADP + FMN (R00549, EC 2.7.1.26). Catalysed by riboflavin kinase / FMN adenylyltransferase: CTZ24_03275.
Step 9: FMN <=> FAD. ATP + FMN <=> Diphosphate + FAD (R00161, EC 2.7.7.2). Catalysed by riboflavin kinase / FMN adenylyltransferase: CTZ24_03275.

## Ubiquinone biosynthesis, prokaryotes, chorismate (+ polyprenyl-PP) => ubiquinol (module M00117, complete in this genome)
Step 1: Chorismate <=> 4-Hydroxybenzoate. 4-Hydroxybenzoate + Pyruvate <=> Chorismate (R01302, EC 4.1.3.40). Catalysed by chorismate lyase: CTZ24_01545.
Step 2: 4-Hydroxybenzoate + all-trans-Polyprenyl diphosphate <=> 4-Hydroxy-3-polyprenylbenzoate. all-trans-Polyprenyl diphosphate + 4-Hydroxybenzoate <=> 4-Hydroxy-3-polyprenylbenzoate + Diphosphate (R05000, EC 2.5.1.39). Catalysed by 4-hydroxybenzoate polyprenyltransferase: ubiA (CTZ24_01550).
Step 3: 4-Hydroxy-3-polyprenylbenzoate <=> 2-Polyprenylphenol. 2-Polyprenylphenol + CO2 <=> 4-Hydroxy-3-polyprenylbenzoate (R04985, EC 4.1.1.98). Catalysed by 4-hydroxy-3-polyprenylbenzoate decarboxylase: CTZ24_01025; flavin prenyltransferase: CTZ24_12150, CTZ24_14830, CTZ24_16540, CTZ24_20805.
Step 4: 2-Polyprenylphenol <=> 2-Polyprenyl-6-hydroxyphenol. 2-Polyprenylphenol + NADPH + H+ + Oxygen <=> 2-Polyprenyl-6-hydroxyphenol + NADP+ + H2O (R08768, EC 1.14.13.240). Catalysed by 2-polyprenylphenol 6-hydroxylase: CTZ24_12540.
Step 5: 2-Polyprenyl-6-hydroxyphenol <=> 2-Polyprenyl-6-methoxyphenol. 2-Polyprenyl-6-hydroxyphenol + S-Adenosyl-L-methionine <=> 2-Polyprenyl-6-methoxyphenol + S-Adenosyl-L-homocysteine (R08769, EC 2.1.1.222). Catalysed by 2-polyprenyl-6-hydroxyphenyl methylase / 3-demethylubiquinone-9 3-methyltransferase: CTZ24_15085.
Step 6: 2-Polyprenyl-6-methoxyphenol <=> 2-Methoxy-6-all-trans-polyprenyl-1,4-benzoquinol. 2-Polyprenyl-6-methoxyphenol + Oxygen <=> 2-Methoxy-6-all-trans-polyprenyl-1,4-benzoquinol + H2O (R12658, EC 1.14.13.-). Catalysed by 2-octaprenyl-6-methoxyphenol hydroxylase: CTZ24_12535.
Step 7: 2-Methoxy-6-all-trans-polyprenyl-1,4-benzoquinol <=> 5-Methoxy-2-methyl-3-(all-trans-polyprenyl)benzene-1,4-diol. S-Adenosyl-L-methionine + 2-Methoxy-6-all-trans-polyprenyl-1,4-benzoquinol <=> S-Adenosyl-L-homocysteine + 5-Methoxy-2-methyl-3-(all-trans-polyprenyl)benzene-1,4-diol (R09737, EC 2.1.1.201). Catalysed by demethylmenaquinone methyltransferase / 2-methoxy-6-polyprenyl-1,4-benzoquinol methylase: CTZ24_00980.
Step 8: 5-Methoxy-2-methyl-3-(all-trans-polyprenyl)benzene-1,4-diol <=> 3-Demethylubiquinol. 5-Methoxy-2-methyl-3-(all-trans-polyprenyl)benzene-1,4-diol + Reduced acceptor + Oxygen <=> 3-Demethylubiquinol + Acceptor + H2O (R12067, EC 1.14.99.60). Catalysed by 3-demethoxyubiquinol 3-hydroxylase: ubiF (CTZ24_05585).
Step 9: 3-Demethylubiquinol <=> Ubiquinol. S-Adenosyl-L-methionine + 3-Demethylubiquinol <=> S-Adenosyl-L-homocysteine + Ubiquinol (R12657, EC 2.1.1.64). Catalysed by 2-polyprenyl-6-hydroxyphenyl methylase / 3-demethylubiquinone-9 3-methyltransferase: CTZ24_15085.

## C5 isoprenoid biosynthesis, non-mevalonate pathway (module M00096, complete in this genome)
Step 1: D-Glyceraldehyde 3-phosphate + Pyruvate <=> 1-Deoxy-D-xylulose 5-phosphate. Pyruvate + D-Glyceraldehyde 3-phosphate <=> 1-Deoxy-D-xylulose 5-phosphate + CO2 (R05636, EC 2.2.1.7). Catalysed by 1-deoxy-D-xylulose-5-phosphate synthase: CTZ24_04780.
Step 2: 1-Deoxy-D-xylulose 5-phosphate <=> 2-C-Methyl-D-erythritol 4-phosphate. 2-C-Methyl-D-erythritol 4-phosphate + NADP+ <=> 1-Deoxy-D-xylulose 5-phosphate + NADPH + H+ (R05688, EC 1.1.1.267). Catalysed by 1-deoxy-D-xylulose-5-phosphate reductoisomerase: CTZ24_03905.
Step 3: 2-C-Methyl-D-erythritol 4-phosphate <=> 4-(Cytidine 5'-diphospho)-2-C-methyl-D-erythritol. 2-C-Methyl-D-erythritol 4-phosphate + CTP <=> 4-(Cytidine 5'-diphospho)-2-C-methyl-D-erythritol + Diphosphate (R05633, EC 2.7.7.60). Catalysed by 2-C-methyl-D-erythritol 4-phosphate cytidylyltransferase: CTZ24_13090.
Step 4: 4-(Cytidine 5'-diphospho)-2-C-methyl-D-erythritol <=> 2-Phospho-4-(cytidine 5'-diphospho)-2-C-methyl-D-erythritol. 4-(Cytidine 5'-diphospho)-2-C-methyl-D-erythritol + ATP <=> 2-Phospho-4-(cytidine 5'-diphospho)-2-C-methyl-D-erythritol + ADP (R05634, EC 2.7.1.148). Catalysed by 4-diphosphocytidyl-2-C-methyl-D-erythritol kinase: CTZ24_16930.
Step 5: 2-Phospho-4-(cytidine 5'-diphospho)-2-C-methyl-D-erythritol <=> 2-C-Methyl-D-erythritol 2,4-cyclodiphosphate. 2-Phospho-4-(cytidine 5'-diphospho)-2-C-methyl-D-erythritol <=> 2-C-Methyl-D-erythritol 2,4-cyclodiphosphate + CMP (R05637, EC 4.6.1.12). Catalysed by 2-C-methyl-D-erythritol 2,4-cyclodiphosphate synthase: CTZ24_13095.
Step 6: 2-C-Methyl-D-erythritol 2,4-cyclodiphosphate <=> 1-Hydroxy-2-methyl-2-butenyl 4-diphosphate. 2-C-Methyl-D-erythritol 2,4-cyclodiphosphate + 2 Reduced ferredoxin <=> 1-Hydroxy-2-methyl-2-butenyl 4-diphosphate + H2O + 2 Oxidized ferredoxin (R08689, EC 1.17.7.1). Catalysed by (E)-4-hydroxy-3-methylbut-2-enyl-diphosphate synthase: CTZ24_13940. Alternatively: 1-Hydroxy-2-methyl-2-butenyl 4-diphosphate + H2O + Oxidized flavodoxin <=> 2-C-Methyl-D-erythritol 2,4-cyclodiphosphate + Reduced flavodoxin (R10859, EC 1.17.7.3). Catalysed by (E)-4-hydroxy-3-methylbut-2-enyl-diphosphate synthase: CTZ24_13940.
Step 7: 1-Hydroxy-2-methyl-2-butenyl 4-diphosphate <=> Isopentenyl diphosphate. 1-Hydroxy-2-methyl-2-butenyl 4-diphosphate + 2 Reduced ferredoxin + 2 H+ <=> Isopentenyl diphosphate + 2 Oxidized ferredoxin + H2O (R05884, EC 1.17.7.4). Catalysed by 4-hydroxy-3-methylbut-2-en-1-yl diphosphate reductase: CTZ24_03295.
Step 8: Isopentenyl diphosphate <=> Dimethylallyl diphosphate (R01123, EC 5.3.3.2). Catalysed by isopentenyl-diphosphate Delta-isomerase: CTZ24_06205.

## Deoxyribonucleotide biosynthesis, ADP/GDP/CDP/UDP => dATP/dGTP/dCTP/dUTP (module M00053, complete in this genome)
Step 1: ADP <=> dADP. dADP + Thioredoxin disulfide + H2O <=> Thioredoxin + ADP (R02017, EC 1.17.4.1). Catalysed by ribonucleoside-diphosphate reductase alpha chain: CTZ24_13380, CTZ24_15045; ribonucleoside-diphosphate reductase beta chain: nrdF (CTZ24_13375), CTZ24_15040.
Step 2: dADP <=> dATP. ATP + dADP <=> ADP + dATP (R01137, EC 2.7.4.6). Catalysed by nucleoside-diphosphate kinase: CTZ24_13920.
Step 3: New starting compound: GDP <=> dGDP. dGDP + Thioredoxin disulfide + H2O <=> GDP + Thioredoxin (R02019, EC 1.17.4.1). Catalysed by ribonucleoside-diphosphate reductase alpha chain: CTZ24_13380, CTZ24_15045; ribonucleoside-diphosphate reductase beta chain: nrdF, CTZ24_15040.
Step 4: dGDP <=> dGTP. ATP + dGDP <=> ADP + dGTP (R01857, EC 2.7.4.6). Catalysed by nucleoside-diphosphate kinase: CTZ24_13920.
Step 5: New starting compound: CDP <=> dCDP. dCDP + Thioredoxin disulfide + H2O <=> Thioredoxin + CDP (R02024, EC 1.17.4.1). Catalysed by ribonucleoside-diphosphate reductase alpha chain: CTZ24_13380, CTZ24_15045; ribonucleoside-diphosphate reductase beta chain: nrdF, CTZ24_15040.
Step 6: dCDP <=> dCTP. ATP + dCDP <=> ADP + dCTP (R02326, EC 2.7.4.6). Catalysed by nucleoside-diphosphate kinase: CTZ24_13920.
Step 7: New starting compound: UDP <=> dUDP. dUDP + Thioredoxin disulfide + H2O <=> Thioredoxin + UDP (R02018, EC 1.17.4.1). Catalysed by ribonucleoside-diphosphate reductase alpha chain: CTZ24_13380, CTZ24_15045; ribonucleoside-diphosphate reductase beta chain: nrdF, CTZ24_15040.
Step 8: dUDP <=> dUTP. ATP + dUDP <=> ADP + dUTP (R02331, EC 2.7.4.6). Catalysed by nucleoside-diphosphate kinase: CTZ24_13920.

## Gluconeogenesis, oxaloacetate => fructose-6P (module M00003, complete in this genome)
Step 1: Oxaloacetate <=> Phosphoenolpyruvate. ATP + Oxaloacetate <=> ADP + Phosphoenolpyruvate + CO2 (R00341, EC 4.1.1.49). Catalysed by phosphoenolpyruvate carboxykinase (ATP): pckA (CTZ24_18835), pckA (CTZ24_23365).
Step 2: Phosphoenolpyruvate <=> 2-Phospho-D-glycerate. Reaction R00658 (CTZ24_13020), as in step 9 of module M00001.
Step 3: 2-Phospho-D-glycerate <=> 3-Phospho-D-glycerate. Reaction R01518 (CTZ24_05950, CTZ24_03180), as in step 8 of module M00001.
Step 4: 3-Phospho-D-glycerate <=> 3-Phospho-D-glyceroyl phosphate. Reaction R01512 (pgk), as in step 7 of module M00001.
Step 5: 3-Phospho-D-glyceroyl phosphate <=> D-Glyceraldehyde 3-phosphate. Reaction R01061 (gap, CTZ24_11165), as in step 6 of module M00001.
Step 6: D-Glyceraldehyde 3-phosphate <=> Glycerone phosphate. Reaction R01015 (CTZ24_19715, CTZ24_26785), as in step 5 of module M00001.
Step 7: Glycerone phosphate + D-Glyceraldehyde 3-phosphate <=> D-Fructose 1,6-bisphosphate. Reaction R01068 (CTZ24_05340, CTZ24_09520, CTZ24_11690, CTZ24_11695, CTZ24_12460, CTZ24_16430, CTZ24_15500), as in step 4 of module M00001.
Step 8: D-Fructose 1,6-bisphosphate <=> D-Fructose 6-phosphate. D-Fructose 1,6-bisphosphate + H2O <=> D-Fructose 6-phosphate + Orthophosphate (R00762, EC 3.1.3.11). Catalysed by fructose-1,6-bisphosphatase II: glpX (CTZ24_19695); fructose-1,6-bisphosphatase I: CTZ24_17910.

## Siroheme biosynthesis, glutamyl-tRNA => siroheme (module M00846, complete in this genome)
Step 1: L-Glutamyl-tRNA(Glu) <=> (S)-4-Amino-5-oxopentanoate. Reaction R04109 (CTZ24_16940), as in step 2 of module M00121.
Step 2: (S)-4-Amino-5-oxopentanoate <=> 5-Aminolevulinate. Reaction R02272 (hemL), as in step 3 of module M00121.
Step 3: 5-Aminolevulinate <=> Porphobilinogen. Reaction R00036 (CTZ24_19040), as in step 4 of module M00121.
Step 4: Porphobilinogen <=> Hydroxymethylbilane. Reaction R00084 (CTZ24_00850), as in step 5 of module M00121.
Step 5: Hydroxymethylbilane <=> Uroporphyrinogen III. Reaction R03165 (CTZ24_00845), as in step 6 of module M00121.
Step 6: Uroporphyrinogen III <=> Precorrin 2. 2 S-Adenosyl-L-methionine + Uroporphyrinogen III <=> 2 S-Adenosyl-L-homocysteine + Precorrin 2 (R03194, EC 2.1.1.107). Catalysed by uroporphyrin-III C-methyltransferase / precorrin-2 dehydrogenase / sirohydrochlorin ferrochelatase: cobA (CTZ24_13060), cobA (CTZ24_18740); uroporphyrin-III C-methyltransferase: cobA (CTZ24_17060); uroporphyrin-III C-methyltransferase: CTZ24_00840.
Step 7: Precorrin 2 <=> Sirohydrochlorin. Precorrin 2 + NAD+ <=> Sirohydrochlorin + NADH + H+ (R03947, EC 1.3.1.76). Catalysed by uroporphyrin-III C-methyltransferase / precorrin-2 dehydrogenase / sirohydrochlorin ferrochelatase: cobA.
Step 8: Sirohydrochlorin <=> Siroheme. Siroheme + 2 H+ <=> Fe2+ + Sirohydrochlorin (R02864, EC 4.99.1.4). Catalysed by uroporphyrin-III C-methyltransferase / precorrin-2 dehydrogenase / sirohydrochlorin ferrochelatase: cobA.

## Ubiquinone biosynthesis, O2-independent, prokaryotes, chorismate (+ polyprenyl-PP) => ubiquinol (module M00989, complete in this genome)
Step 1: Chorismate <=> 4-Hydroxybenzoate. Reaction R01302 (CTZ24_01545), as in step 1 of module M00117.
Step 2: 4-Hydroxybenzoate + all-trans-Polyprenyl diphosphate <=> 4-Hydroxy-3-polyprenylbenzoate. Reaction R05000 (ubiA), as in step 2 of module M00117.
Step 3: 4-Hydroxy-3-polyprenylbenzoate <=> 2-Polyprenylphenol. Reaction R04985 (CTZ24_01025, CTZ24_12150, CTZ24_14830, CTZ24_16540, CTZ24_20805), as in step 3 of module M00117.
Step 4: 2-Polyprenylphenol <=> 2-Polyprenyl-6-hydroxyphenol. 2-Polyprenylphenol + Prephenate + Acceptor <=> 2-Polyprenyl-6-hydroxyphenol + Phenylpyruvate + CO2 + Reduced acceptor (R13439, EC 1.97.1.15). Catalysed by 2-(all-trans-polyprenyl)phenol 6-hydroxylase (prephenate) UbiU: CTZ24_02690; 2-(all-trans-polyprenyl)phenol 6-hydroxylase (prephenate) UbiV: CTZ24_02685.
Step 5: 2-Polyprenyl-6-hydroxyphenol <=> 2-Polyprenyl-6-methoxyphenol. Reaction R08769 (CTZ24_15085), as in step 5 of module M00117.
Step 6: 2-Polyprenyl-6-methoxyphenol <=> 2-Methoxy-6-all-trans-polyprenyl-1,4-benzoquinol. 2-Polyprenyl-6-methoxyphenol + Prephenate + Acceptor <=> 2-Methoxy-6-all-trans-polyprenyl-1,4-benzoquinol + Phenylpyruvate + CO2 + Reduced acceptor (R13440, EC 1.97.1.15). Catalysed by 2-(all-trans-polyprenyl)phenol 6-hydroxylase (prephenate) UbiU: CTZ24_02690; 2-(all-trans-polyprenyl)phenol 6-hydroxylase (prephenate) UbiV: CTZ24_02685.
Step 7: 2-Methoxy-6-all-trans-polyprenyl-1,4-benzoquinol <=> 5-Methoxy-2-methyl-3-(all-trans-polyprenyl)benzene-1,4-diol. Reaction R09737 (CTZ24_00980), as in step 7 of module M00117.
Step 8: 5-Methoxy-2-methyl-3-(all-trans-polyprenyl)benzene-1,4-diol <=> 3-Demethylubiquinol. 5-Methoxy-2-methyl-3-(all-trans-polyprenyl)benzene-1,4-diol + Prephenate + Acceptor <=> 3-Demethylubiquinol + Phenylpyruvate + CO2 + Reduced acceptor (R13441, EC 1.97.1.15). Catalysed by 2-(all-trans-polyprenyl)phenol 6-hydroxylase (prephenate) UbiU: CTZ24_02690; 2-(all-trans-polyprenyl)phenol 6-hydroxylase (prephenate) UbiV: CTZ24_02685.
Step 9: 3-Demethylubiquinol <=> Ubiquinol. Reaction R12657 (CTZ24_15085), as in step 9 of module M00117.

## PreQ1 biosynthesis, GTP => 7-Aminomethyl-7-deazaguanine (module M00988, complete in this genome)
Step 1: GTP <=> Formamidopyrimidine nucleoside triphosphate. Reaction R00428 (CTZ24_15370), as in step 1 of module M00126.
Step 2: Formamidopyrimidine nucleoside triphosphate <=> 2,5-Diaminopyrimidine nucleoside triphosphate. Reaction R05046 (CTZ24_15370), as in step 2 of module M00126.
Step 3: 2,5-Diaminopyrimidine nucleoside triphosphate <=> 2,5-Diamino-6-(5'-triphosphoryl-3',4'-trihydroxy-2'-oxopentyl)-amino-4-oxopyrimidine. Reaction R05048 (CTZ24_15370), as in step 3 of module M00126.
Step 4: 2,5-Diamino-6-(5'-triphosphoryl-3',4'-trihydroxy-2'-oxopentyl)-amino-4-oxopyrimidine <=> 7,8-Dihydroneopterin 3'-triphosphate. Reaction R04639 (CTZ24_15370), as in step 4 of module M00126.
Step 5: 7,8-Dihydroneopterin 3'-triphosphate <=> 6-Carboxy-5,6,7,8-tetrahydropterin. 7,8-Dihydroneopterin 3'-triphosphate + H2O <=> 6-Carboxy-5,6,7,8-tetrahydropterin + Acetaldehyde + Triphosphate (R09959, EC 4.1.2.50). Catalysed by 6-pyruvoyltetrahydropterin/6-carboxytetrahydropterin synthase: queD (CTZ24_13030).
Step 6: 6-Carboxy-5,6,7,8-tetrahydropterin <=> 7-Carboxy-7-carbaguanine. 6-Carboxy-5,6,7,8-tetrahydropterin <=> 7-Carboxy-7-carbaguanine + Ammonia (R10002, EC 4.3.99.3). Catalysed by 7-carboxy-7-deazaguanine synthase: CTZ24_13025.
Step 7: 7-Carboxy-7-carbaguanine <=> 7-Cyano-7-carbaguanine. 2 ATP + Ammonia + 7-Carboxy-7-carbaguanine <=> 2 AMP + 2 Diphosphate + 7-Cyano-7-carbaguanine (R09978, EC 6.3.4.20). Catalysed by 7-cyano-7-deazaguanine synthase: CTZ24_04915.
Step 8: 7-Cyano-7-carbaguanine <=> 7-Aminomethyl-7-carbaguanine. 7-Aminomethyl-7-carbaguanine + 2 NADP+ <=> 7-Cyano-7-carbaguanine + 2 NADPH + 2 H+ (R07605, EC 1.7.1.13). Catalysed by 7-cyano-7-deazaguanine reductase: CTZ24_12935.

## Shikimate pathway, phosphoenolpyruvate + erythrose-4P => chorismate (module M00022, complete in this genome)
Step 1: Phosphoenolpyruvate + D-Erythrose 4-phosphate <=> 2-Dehydro-3-deoxy-D-arabino-heptonate 7-phosphate. Phosphoenolpyruvate + D-Erythrose 4-phosphate + H2O <=> 2-Dehydro-3-deoxy-D-arabino-heptonate 7-phosphate + Orthophosphate (R01826, EC 2.5.1.54). Catalysed by 3-deoxy-7-phosphoheptulonate synthase: CTZ24_05945, CTZ24_08810, CTZ24_13260.
Step 2: 2-Dehydro-3-deoxy-D-arabino-heptonate 7-phosphate <=> 3-Dehydroquinate. 2-Dehydro-3-deoxy-D-arabino-heptonate 7-phosphate <=> 3-Dehydroquinate + Orthophosphate (R03083, EC 4.2.3.4). Catalysed by 3-dehydroquinate synthase: CTZ24_18770.
Step 3: 3-Dehydroquinate <=> 3-Dehydroshikimate. 3-Dehydroquinate <=> 3-Dehydroshikimate + H2O (R03084, EC 4.2.1.10). Catalysed by 3-dehydroquinate dehydratase I: CTZ24_16555; 3-dehydroquinate dehydratase II: aroQ (CTZ24_18245).
Step 4: 3-Dehydroshikimate <=> Shikimate. Shikimate + NADP+ <=> 3-Dehydroshikimate + NADPH + H+ (R02413, EC 1.1.1.25). Catalysed by shikimate dehydrogenase: CTZ24_18345, CTZ24_26075.
Step 5: Shikimate <=> Shikimate 3-phosphate. ATP + Shikimate <=> ADP + Shikimate 3-phosphate (R02412, EC 2.7.1.71). Catalysed by shikimate kinase: CTZ24_04585, CTZ24_18775.
Step 6: Shikimate 3-phosphate <=> 5-O-(1-Carboxyvinyl)-3-phosphoshikimate. Phosphoenolpyruvate + Shikimate 3-phosphate <=> Orthophosphate + 5-O-(1-Carboxyvinyl)-3-phosphoshikimate (R03460, EC 2.5.1.19). Catalysed by 3-phosphoshikimate 1-carboxyvinyltransferase: aroA (CTZ24_06830).
Step 7: 5-O-(1-Carboxyvinyl)-3-phosphoshikimate <=> Chorismate. 5-O-(1-Carboxyvinyl)-3-phosphoshikimate <=> Chorismate + Orthophosphate (R01714, EC 4.2.3.5). Catalysed by chorismate synthase: CTZ24_14685.

## Pyridoxal phosphate biosynthesis, erythrose-4P => pyridoxal-P (module M00124, complete in this genome)
Step 1: D-Erythrose 4-phosphate <=> 4-Phospho-D-erythronate. D-Erythrose 4-phosphate + NAD+ + H2O <=> 4-Phospho-D-erythronate + NADH + H+ (R01825, EC 1.2.1.72). Catalysed by D-erythrose 4-phosphate dehydrogenase: CTZ24_12450.
Step 2: 4-Phospho-D-erythronate <=> 2-Oxo-3-hydroxy-4-phosphobutanoate. 4-Phospho-D-erythronate + NAD+ <=> 2-Oxo-3-hydroxy-4-phosphobutanoate + NADH + H+ (R04210, EC 1.1.1.290). Catalysed by erythronate-4-phosphate dehydrogenase: CTZ24_14775.
Step 3: 2-Oxo-3-hydroxy-4-phosphobutanoate <=> O-Phospho-4-hydroxy-L-threonine. O-Phospho-4-hydroxy-L-threonine + 2-Oxoglutarate <=> 2-Oxo-3-hydroxy-4-phosphobutanoate + L-Glutamate (R05085, EC 2.6.1.52). Catalysed by phosphoserine aminotransferase: CTZ24_06825.
Step 4: O-Phospho-4-hydroxy-L-threonine <=> 2-Amino-3-oxo-4-phosphonooxybutyrate. O-Phospho-4-hydroxy-L-threonine + NAD+ <=> 2-Amino-3-oxo-4-phosphonooxybutyrate + NADH + H+ (R05681, EC 1.1.1.262). Catalysed by 4-hydroxythreonine-4-phosphate dehydrogenase: pdxA (CTZ24_03340).
Step 5: 2-Amino-3-oxo-4-phosphonooxybutyrate <=> 3-Amino-2-oxopropyl phosphate. 2-Amino-3-oxo-4-phosphonooxybutyrate <=> 3-Amino-2-oxopropyl phosphate + CO2 (R07406, EC 1.1.1.262). Catalysed by 4-hydroxythreonine-4-phosphate dehydrogenase: pdxA.
Step 6: 3-Amino-2-oxopropyl phosphate <=> Pyridoxine phosphate. 3-Amino-2-oxopropyl phosphate + 1-Deoxy-D-xylulose 5-phosphate <=> Pyridoxine phosphate + Orthophosphate + 2 H2O (R05838, EC 2.6.99.2). Catalysed by pyridoxine 5-phosphate synthase: CTZ24_13740.
Step 7: Pyridoxine phosphate <=> Pyridoxal phosphate. Pyridoxine phosphate + Oxygen <=> Hydrogen peroxide + Pyridoxal phosphate (R00278, EC 1.4.3.5). Catalysed by pyridoxamine 5'-phosphate oxidase: pdxH (CTZ24_09125).

## UDP-MurNAc biosynthesis, Fru-6P => UDP-MurNAc (module M00995, complete in this genome)
Step 1: D-Fructose 6-phosphate <=> D-Glucosamine 6-phosphate. L-Glutamine + D-Fructose 6-phosphate <=> L-Glutamate + D-Glucosamine 6-phosphate (R00768, EC 2.6.1.16). Catalysed by glutamine---fructose-6-phosphate transaminase (isomerizing): glmS (CTZ24_20255).
Step 2: D-Glucosamine 6-phosphate <=> alpha-D-Glucosamine 1-phosphate. alpha-D-Glucosamine 1-phosphate <=> D-Glucosamine 6-phosphate (R02060, EC 5.4.2.10). Catalysed by phosphoglucosamine mutase: CTZ24_02605.
Step 3: alpha-D-Glucosamine 1-phosphate <=> N-Acetyl-alpha-D-glucosamine 1-phosphate. Acetyl-CoA + alpha-D-Glucosamine 1-phosphate <=> CoA + N-Acetyl-alpha-D-glucosamine 1-phosphate (R05332, EC 2.3.1.157). Catalysed by bifunctional UDP-N-acetylglucosamine pyrophosphorylase / glucosamine-1-phosphate N-acetyltransferase: glmU (CTZ24_20250).
Step 4: N-Acetyl-alpha-D-glucosamine 1-phosphate <=> UDP-N-acetyl-alpha-D-glucosamine. UTP + N-Acetyl-alpha-D-glucosamine 1-phosphate <=> Diphosphate + UDP-N-acetyl-alpha-D-glucosamine (R00416, EC 2.7.7.23). Catalysed by bifunctional UDP-N-acetylglucosamine pyrophosphorylase / glucosamine-1-phosphate N-acetyltransferase: glmU.
Step 5: UDP-N-acetyl-alpha-D-glucosamine <=> UDP-N-acetyl-3-(1-carboxyvinyl)-D-glucosamine. Phosphoenolpyruvate + UDP-N-acetyl-alpha-D-glucosamine <=> UDP-N-acetyl-3-(1-carboxyvinyl)-D-glucosamine + Orthophosphate (R00660, EC 2.5.1.7). Catalysed by UDP-N-acetylglucosamine 1-carboxyvinyltransferase: murA (CTZ24_02465).
Step 6: UDP-N-acetyl-3-(1-carboxyvinyl)-D-glucosamine <=> UDP-N-acetylmuramate. UDP-N-acetylmuramate + NAD+ <=> UDP-N-acetyl-3-(1-carboxyvinyl)-D-glucosamine + NADH + H+ (R03191, EC 1.3.1.98). Catalysed by UDP-N-acetylmuramate dehydrogenase: murB (CTZ24_01075). Alternatively: UDP-N-acetylmuramate + NADP+ <=> UDP-N-acetyl-3-(1-carboxyvinyl)-D-glucosamine + NADPH + H+ (R03192, EC 1.3.1.98). Catalysed by UDP-N-acetylmuramate dehydrogenase: murB.

## Tryptophan biosynthesis, chorismate => tryptophan (module M00023, complete in this genome)
Step 1: Chorismate <=> Anthranilate. Chorismate + Ammonia <=> Anthranilate + Pyruvate + H2O (R00985, EC 4.1.3.27). Catalysed by anthranilate synthase component I: CTZ24_10905; anthranilate synthase component II: CTZ24_10910. Alternatively: Chorismate + L-Glutamine <=> Anthranilate + Pyruvate + L-Glutamate (R00986, EC 4.1.3.27). Catalysed by anthranilate synthase component I: CTZ24_10905; anthranilate synthase component II: CTZ24_10910.
Step 2: Anthranilate <=> N-(5-Phospho-D-ribosyl)anthranilate. N-(5-Phospho-D-ribosyl)anthranilate + Diphosphate <=> Anthranilate + 5-Phospho-alpha-D-ribose 1-diphosphate (R01073, EC 2.4.2.18). Catalysed by anthranilate phosphoribosyltransferase: trpD (CTZ24_10915).
Step 3: N-(5-Phospho-D-ribosyl)anthranilate <=> 1-(2-Carboxyphenylamino)-1-deoxy-D-ribulose 5-phosphate (R03509, EC 5.3.1.24). Catalysed by indole-3-glycerol phosphate synthase / phosphoribosylanthranilate isomerase: CTZ24_10920.
Step 4: 1-(2-Carboxyphenylamino)-1-deoxy-D-ribulose 5-phosphate <=> Indoleglycerol phosphate. 1-(2-Carboxyphenylamino)-1-deoxy-D-ribulose 5-phosphate <=> Indoleglycerol phosphate + CO2 + H2O (R03508, EC 4.1.1.48). Catalysed by indole-3-glycerol phosphate synthase / phosphoribosylanthranilate isomerase: CTZ24_10920.
Step 5: Indoleglycerol phosphate <=> L-Tryptophan. L-Serine + Indoleglycerol phosphate <=> L-Tryptophan + D-Glyceraldehyde 3-phosphate + H2O (R02722, EC 4.2.1.20). Catalysed by tryptophan synthase alpha chain: CTZ24_10930; tryptophan synthase beta chain: trpB (CTZ24_10925).

## De novo pyrimidine biosynthesis, glutamine (+ PRPP) => UMP (module M00051, complete in this genome)
Step 1: L-Glutamine <=> Carbamoyl phosphate. 2 ATP + L-Glutamine + HCO3- + H2O <=> 2 ADP + Orthophosphate + L-Glutamate + Carbamoyl phosphate (R00575, EC 6.3.5.5). Catalysed by carbamoyl-phosphate synthase large subunit: carB (CTZ24_03310); carbamoyl-phosphate synthase small subunit: CTZ24_03305.
Step 2: Carbamoyl phosphate <=> N-Carbamoyl-L-aspartate. Carbamoyl phosphate + L-Aspartate <=> Orthophosphate + N-Carbamoyl-L-aspartate (R01397, EC 2.1.3.2). Catalysed by aspartate carbamoyltransferase catalytic subunit: CTZ24_02745; aspartate carbamoyltransferase regulatory subunit: CTZ24_02740.
Step 3: N-Carbamoyl-L-aspartate <=> (S)-Dihydroorotate. (S)-Dihydroorotate + H2O <=> N-Carbamoyl-L-aspartate (R01993, EC 3.5.2.3). Catalysed by dihydroorotase: CTZ24_07770, CTZ24_17860.
Step 4: (S)-Dihydroorotate <=> Orotate. (S)-Dihydroorotate + Quinone <=> Orotate + Hydroquinone (R01868, EC 1.3.5.2). Catalysed by dihydroorotate dehydrogenase: CTZ24_06985.
Step 5: Orotate + 5-Phospho-alpha-D-ribose 1-diphosphate <=> Orotidine 5'-phosphate. Orotidine 5'-phosphate + Diphosphate <=> Orotate + 5-Phospho-alpha-D-ribose 1-diphosphate (R01870, EC 2.4.2.10). Catalysed by orotate phosphoribosyltransferase: CTZ24_19900.
Step 6: Orotidine 5'-phosphate <=> UMP. Orotidine 5'-phosphate <=> UMP + CO2 (R00965, EC 4.1.1.23). Catalysed by orotidine-5'-phosphate decarboxylase: CTZ24_10815.

## Glyoxylate cycle (module M00012, complete in this genome)
Step 1: Acetyl-CoA + Oxaloacetate <=> Citrate. Reaction R00351 (gltA), as in step 1 of module M00009.
Step 2: Citrate <=> cis-Aconitate. Reaction R01325 (acnB, acnA), as in step 2 of module M00009.
Step 3: cis-Aconitate <=> Isocitrate. Reaction R01900 (acnB, acnA), as in step 2 of module M00009.
Step 4: Isocitrate <=> Glyoxylate. Isocitrate <=> Succinate + Glyoxylate (R00479, EC 4.1.3.1). Catalysed by isocitrate/methylisocitrate lyase: CTZ24_01250.
Step 5: Acetyl-CoA + Glyoxylate <=> (S)-Malate. (S)-Malate + CoA <=> Acetyl-CoA + H2O + Glyoxylate (R00472, EC 2.3.3.9). Catalysed by malate synthase: CTZ24_01245.
Step 6: (S)-Malate <=> Oxaloacetate. Reaction R00342 (CTZ24_18145), as in step 10 of module M00009.

## Lycopene biosynthesis, geranylgeranyl-PP => lycopene (module M00097, complete in this genome)
Step 1: Geranylgeranyl diphosphate <=> Prephytoene diphosphate. 2 Geranylgeranyl diphosphate <=> Diphosphate + Prephytoene diphosphate (R02065, EC 2.5.1.32). Catalysed by 15-cis-phytoene synthase: CTZ24_20825.
Step 2: Prephytoene diphosphate <=> 15-cis-Phytoene. Prephytoene diphosphate <=> Diphosphate + 15-cis-Phytoene (R04218, EC 2.5.1.32). Catalysed by 15-cis-phytoene synthase: CTZ24_20825.
Step 3: 15-cis-Phytoene <=> 15,9'-dicis-Phytofluene. Reaction R09653. No gene is listed for this step.
Step 4: 15,9'-dicis-Phytofluene <=> 9,15,9'-tricis-zeta-Carotene. Reaction R09654. No gene is listed for this step.
Step 5: 9,15,9'-tricis-zeta-Carotene <=> 9,9'-dicis-zeta-Carotene. Reaction R09655. No gene is listed for this step.
Step 6: 9,9'-dicis-zeta-Carotene <=> 7,9,9'-tricis-Neurosporene. Reaction R09656. No gene is listed for this step.
Step 7: 7,9,9'-tricis-Neurosporene <=> 7,9,7',9'-tetracis-Lycopene. Reaction R09658. No gene is listed for this step.
Step 8: 7,9,7',9'-tetracis-Lycopene <=> Lycopene. Reaction R07512. No gene is listed for this step.
Step 9: From the product of step 2: 15-cis-Phytoene <=> all-trans-Phytofluene. 15-cis-Phytoene + Acceptor <=> all-trans-Phytofluene + Reduced acceptor (R09692, EC 1.3.99.28, 1.3.99.29, 1.3.99.31). Catalysed by phytoene desaturase: CTZ24_20830.
Step 10: all-trans-Phytofluene <=> all-trans-zeta-Carotene. all-trans-Phytofluene + Acceptor <=> all-trans-zeta-Carotene + Reduced acceptor (R04787, EC 1.3.99.28, 1.3.99.29, 1.3.99.31). Catalysed by phytoene desaturase: CTZ24_20830.
Step 11: all-trans-zeta-Carotene <=> all-trans-Neurosporene. all-trans-zeta-Carotene + Reduced acceptor + Oxygen <=> all-trans-Neurosporene + 2 H2O + Acceptor (R04798, EC 1.3.99.26, 1.3.99.28, 1.3.99.31). Catalysed by phytoene desaturase: CTZ24_20830.
Step 12: all-trans-Neurosporene <=> Lycopene. all-trans-Neurosporene + Reduced acceptor + Oxygen <=> Lycopene + Acceptor + 2 H2O (R04800, EC 1.3.99.26, 1.3.99.31). Catalysed by phytoene desaturase: CTZ24_20830.

## Und-P-alpha-L-Ara4N biosynthesis, UDP-Glc => UDP-L-Ara4FN => Und-P-alpha-L-Ara4N (module M00761, complete in this genome)
Step 1: UDP-glucose <=> UDP-glucuronate. UDP-glucose + H2O + 2 NAD+ <=> UDP-glucuronate + 2 NADH + 2 H+ (R00286, EC 1.1.1.22). Catalysed by UDPglucose 6-dehydrogenase: CTZ24_11065.
Step 2: UDP-glucuronate <=> UDP-L-Ara4O. UDP-glucuronate + NAD+ <=> UDP-L-Ara4O + CO2 + NADH + H+ (R07658, EC 1.1.1.305). Catalysed by UDP-4-amino-4-deoxy-L-arabinose formyltransferase / UDP-glucuronic acid dehydrogenase (UDP-4-keto-hexauronic acid decarboxylating): CTZ24_21705.
